Metabolic pathways - Helobdella robusta (part 10 of 10)
KEGG pathway hro01100
Organism: Helobdella robusta (Eukaryotes > Animals > other Protostomes > Annelids)
Projected from a reference pathway through KEGG orthologs, so not all of it need apply to this organism.

## Further reactions
* Aminoacetone <=> Methylglyoxal. Aminoacetone + H2O + Oxygen <=> Methylglyoxal + Ammonia + Hydrogen peroxide (R02529, EC 1.4.3.4). Catalysed by monoamine oxidase: HELRODRAFT_185502.
* Linoleoyl-CoA <=> gamma-Linolenoyl-CoA. Linoleoyl-CoA + 2 Ferrocytochrome b5 + Oxygen + 2 H+ <=> gamma-Linolenoyl-CoA + 2 Ferricytochrome b5 + 2 H2O (R03814, EC 1.14.19.3). Catalysed by acyl-CoA 6-desaturase (Delta-6 desaturase): HELRODRAFT_76893.
* Tryparedoxin <=> Tryparedoxin disulfide. 2'-Deoxyribonucleoside diphosphate + Tryparedoxin disulfide + H2O <=> Ribonucleoside diphosphate + Tryparedoxin (R08363, EC 1.17.4.1). Catalysed by ribonucleoside-diphosphate reductase subunit M1: HELRODRAFT_106206, HELRODRAFT_185290, HELRODRAFT_93558; ribonucleoside-diphosphate reductase subunit M2: HELRODRAFT_154313.
* Protein lysine <=> Protein N6-methyl-L-lysine. Protein lysine + S-Adenosyl-L-methionine <=> Protein N6-methyl-L-lysine + S-Adenosyl-L-homocysteine (R03875, EC 2.1.1.354, 2.1.1.355, 2.1.1.357, 2.1.1.360). Catalysed by [histone H3]-lysine4 N-trimethyltransferase MLL5: HELRODRAFT_182558; [histone H3]-lysine9 N-trimethyltransferase SUV39H: HELRODRAFT_131923; [histone H3]-lysine79 N-trimethyltransferase: HELRODRAFT_74931; [histone H3]-lysine36 N-dimethyltransferase SETMAR: HELRODRAFT_112743.
* Protein N6-methyl-L-lysine <=> Protein N6,N6-dimethyl-L-lysine. S-Adenosyl-L-methionine + Protein N6-methyl-L-lysine <=> S-Adenosyl-L-homocysteine + Protein N6,N6-dimethyl-L-lysine (R04866, EC 2.1.1.354, 2.1.1.355, 2.1.1.357, 2.1.1.360, 2.1.1.362). Catalysed by [histone H3]-lysine4 N-trimethyltransferase MLL5: HELRODRAFT_182558; [histone H3]-lysine9 N-trimethyltransferase SUV39H: HELRODRAFT_131923; [histone H3]-lysine79 N-trimethyltransferase: HELRODRAFT_74931; [histone H4]-N-methyl-L-lysine20 N-methyltransferase: HELRODRAFT_162504; [histone H3]-lysine36 N-dimethyltransferase SETMAR: HELRODRAFT_112743.
* Protein N6,N6-dimethyl-L-lysine <=> Protein N6,N6,N6-trimethyl-L-lysine. S-Adenosyl-L-methionine + Protein N6,N6-dimethyl-L-lysine <=> S-Adenosyl-L-homocysteine + Protein N6,N6,N6-trimethyl-L-lysine (R04867, EC 2.1.1.354, 2.1.1.355, 2.1.1.360). Catalysed by [histone H3]-lysine4 N-trimethyltransferase MLL5: HELRODRAFT_182558; [histone H3]-lysine9 N-trimethyltransferase SUV39H: HELRODRAFT_131923; [histone H3]-lysine79 N-trimethyltransferase: HELRODRAFT_74931.
* Glutaminyl-tRNA <=> L-Glutamyl-tRNA(Gln). Glutaminyl-tRNA + L-Glutamate + Orthophosphate + ADP <=> L-Glutamyl-tRNA(Gln) + L-Glutamine + ATP + H2O (R03905, EC 6.3.5.7). Catalysed by aspartyl-tRNA(Asn)/glutamyl-tRNA(Gln) amidotransferase subunit A: HELRODRAFT_113130; aspartyl-tRNA(Asn)/glutamyl-tRNA(Gln) amidotransferase subunit B: HELRODRAFT_119237; aspartyl-tRNA(Asn)/glutamyl-tRNA(Gln) amidotransferase subunit C: HELRODRAFT_175232.
* 3-Hydroxyisovaleryl-CoA <=> 3-Methylcrotonyl-CoA. 3-Hydroxyisovaleryl-CoA <=> 3-Methylcrotonyl-CoA + H2O (R04137, EC 4.2.1.17). Catalysed by enoyl-CoA hydratase: HELRODRAFT_79551; enoyl-CoA hydratase / long-chain 3-hydroxyacyl-CoA dehydrogenase: HELRODRAFT_194454.
* 2-Acyl-1-alkyl-sn-glycero-3-phosphate <=> 1-Alkyl-2-acylglycerol. 2-Acyl-1-alkyl-sn-glycero-3-phosphate + H2O <=> 1-Alkyl-2-acylglycerol + Orthophosphate (R04162, EC 3.1.3.4). Catalysed by phospholipid phosphatase: HELRODRAFT_116983, HELRODRAFT_186273, HELRODRAFT_193353, HELRODRAFT_194939.
* Globoside <=> alpha-D-Galactosyl-(1->4)-beta-D-galactosyl-(1->4)-beta-D-glucosyl-(1<->1)-ceramide. alpha-D-Galactosyl-(1->4)-beta-D-galactosyl-(1->4)-beta-D-glucosyl-(1<->1)-ceramide + N-Acetyl-D-galactosamine <=> Globoside + H2O (R04184, EC 3.2.1.52). Catalysed by hexosaminidase: HELRODRAFT_139996, HELRODRAFT_182385, HELRODRAFT_192733, HELRODRAFT_193429.
* (2S,3S)-3-Hydroxy-2-methylbutanoyl-CoA <=> 2-Methylacetoacetyl-CoA. (2S,3S)-3-Hydroxy-2-methylbutanoyl-CoA + NAD+ <=> 2-Methylacetoacetyl-CoA + NADH + H+ (R04203, EC 1.1.1.178, 1.1.1.35). Catalysed by 3-hydroxyacyl-CoA dehydrogenase: HELRODRAFT_185875; 3-hydroxyacyl-CoA dehydrogenase / 3-hydroxy-2-methylbutyryl-CoA dehydrogenase: HELRODRAFT_62336.
* (2S,3S)-3-Hydroxy-2-methylbutanoyl-CoA <=> 2-Methylbut-2-enoyl-CoA. (2S,3S)-3-Hydroxy-2-methylbutanoyl-CoA <=> 2-Methylbut-2-enoyl-CoA + H2O (R04204, EC 4.2.1.17). Catalysed by enoyl-CoA hydratase: HELRODRAFT_79551; enoyl-CoA hydratase / long-chain 3-hydroxyacyl-CoA dehydrogenase: HELRODRAFT_194454.
* 2-Methylbut-2-enoyl-CoA <=> (S)-2-Methylbutanoyl-CoA. (S)-2-Methylbutanoyl-CoA + Acceptor <=> 2-Methylbut-2-enoyl-CoA + Reduced acceptor (R03172, EC 1.3.8.1). Catalysed by butyryl-CoA dehydrogenase: HELRODRAFT_109402.
* 2-Aminoethylphosphonate <=> CMP-2-aminoethylphosphonate. CTP + 2-Aminoethylphosphonate <=> Diphosphate + CMP-2-aminoethylphosphonate (R04247, EC 2.7.7.14). Catalysed by ethanolamine-phosphate cytidylyltransferase: HELRODRAFT_107813.
* CMP-2-aminoethylphosphonate <=> Diacylglyceryl-2-aminoethylphosphonate. CMP-2-aminoethylphosphonate + 1,2-Diacyl-sn-glycerol <=> CMP + Diacylglyceryl-2-aminoethylphosphonate (R04920, EC 2.7.8.1). Catalysed by ethanolaminephosphotransferase: HELRODRAFT_115001.
* trans-3-Hydroxy-L-proline <=> 1-Pyrroline-2-carboxylate. trans-3-Hydroxy-L-proline <=> 1-Pyrroline-2-carboxylate + H2O (R04374, EC 4.2.1.77). Catalysed by trans-L-3-hydroxyproline dehydratase: HELRODRAFT_110204.
* O-1-Alk-1-enyl-2-acyl-sn-glycero-3-phosphoethanolamine <=> 1-Alkyl-2-acylglycerophosphoethanolamine. 1-Alkyl-2-acylglycerophosphoethanolamine + 2 Ferrocytochrome b5 + Oxygen + 2 H+ <=> O-1-Alk-1-enyl-2-acyl-sn-glycero-3-phosphoethanolamine + 2 Ferricytochrome b5 + 2 H2O (R04571, EC 1.14.19.77). Catalysed by plasmanylethanolamine desaturase: HELRODRAFT_111107.
* O-1-Alk-1-enyl-2-acyl-sn-glycero-3-phosphoethanolamine <=> 1-Alkenyl-2-acylglycerol. O-1-Alk-1-enyl-2-acyl-sn-glycero-3-phosphoethanolamine + CMP <=> 1-Alkenyl-2-acylglycerol + CDP-ethanolamine (R07384, EC 2.7.8.1). Catalysed by ethanolaminephosphotransferase: HELRODRAFT_115001.
* O-1-Alk-1-enyl-2-acyl-sn-glycero-3-phosphoethanolamine <=> 2-Acyl-1-(1-alkenyl)-sn-glycero-3-phosphate. O-1-Alk-1-enyl-2-acyl-sn-glycero-3-phosphoethanolamine + H2O <=> 2-Acyl-1-(1-alkenyl)-sn-glycero-3-phosphate + Ethanolamine (R07385, EC 3.1.4.4). Catalysed by phospholipase D3/4: HELRODRAFT_116577.
* Phosphatidylinositol-3,4,5-trisphosphate <=> 1-Phosphatidyl-D-myo-inositol 4,5-bisphosphate. Phosphatidylinositol-3,4,5-trisphosphate + H2O <=> 1-Phosphatidyl-D-myo-inositol 4,5-bisphosphate + Orthophosphate (R04513, EC 3.1.3.67). Catalysed by phosphatidylinositol-3,4,5-trisphosphate 3-phosphatase and dual-specificity protein phosphatase PTEN: HELRODRAFT_120014, HELRODRAFT_151946.
* Phosphatidylinositol-3,4,5-trisphosphate <=> 1-Phosphatidyl-D-myo-inositol 4,5-bisphosphate. ATP + 1-Phosphatidyl-D-myo-inositol 4,5-bisphosphate <=> ADP + Phosphatidylinositol-3,4,5-trisphosphate (R04545, EC 2.7.1.153). Catalysed by phosphatidylinositol-4,5-bisphosphate 3-kinase catalytic subunit alpha/beta/delta: HELRODRAFT_155850, HELRODRAFT_96068.
* D-Galactosyl-N-acetyl-D-galactosaminyl-(N-acetylneuraminyl)-D-galactosyl-D-glucosylceramide <=> N-Acetyl-D-galactosaminyl-(N-acetylneuraminyl)-D-galactosyl-D-glucosylceramide. D-Galactosyl-N-acetyl-D-galactosaminyl-(N-acetylneuraminyl)-D-galactosyl-D-glucosylceramide + H2O <=> N-Acetyl-D-galactosaminyl-(N-acetylneuraminyl)-D-galactosyl-D-glucosylceramide + D-Galactose (R04633, EC 3.2.1.23). Catalysed by beta-galactosidase: HELRODRAFT_190268.
* N-Acetyl-D-galactosaminyl-(N-acetylneuraminyl)-D-galactosyl-D-glucosylceramide <=> GM3. N-Acetyl-D-galactosaminyl-(N-acetylneuraminyl)-D-galactosyl-D-glucosylceramide + H2O <=> GM3 + N-Acetyl-D-galactosamine (R04586, EC 3.2.1.52). Catalysed by hexosaminidase: HELRODRAFT_139996, HELRODRAFT_182385, HELRODRAFT_192733, HELRODRAFT_193429.
* 5-Hydroxyindoleacetaldehyde <=> 5-Hydroxyindoleacetate. 5-Hydroxyindoleacetaldehyde + NAD+ + H2O <=> 5-Hydroxyindoleacetate + H+ + NADH (R04903, EC 1.2.1.3). Catalysed by aldehyde dehydrogenase (NAD+): HELRODRAFT_187499, HELRODRAFT_194011, HELRODRAFT_97056; aldehyde dehydrogenase family 9 member A1: HELRODRAFT_112795; aldehyde dehydrogenase family 7 member A1: HELRODRAFT_157787.
* 5-Hydroxykynurenamine <=> 4,6-Dihydroxyquinoline. 5-Hydroxykynurenamine + H2O + Oxygen <=> 4,6-Dihydroxyquinoline + Ammonia + Hydrogen peroxide + H2O (R04908, EC 1.4.3.4). Catalysed by monoamine oxidase: HELRODRAFT_185502.
* 5-Hydroxykynurenamine <=> 5-Hydroxykynurenine. 5-Hydroxykynurenamine + CO2 <=> 5-Hydroxykynurenine (R04909, EC 4.1.1.28). Catalysed by aromatic-L-amino-acid/L-tryptophan decarboxylase: HELRODRAFT_186120.
* Se-Methyl-L-selenocysteine <=> Methaneselenol. Se-Methyl-L-selenocysteine + H2O <=> Pyruvate + Ammonia + Methaneselenol (R09366, EC 4.4.1.1, 4.4.1.13). Catalysed by kynurenine---oxoglutarate transaminase / cysteine-S-conjugate beta-lyase / glutamine---phenylpyruvate transaminase: HELRODRAFT_108146, HELRODRAFT_188198, HELRODRAFT_188199; cystathionine gamma-lyase: HELRODRAFT_111430, HELRODRAFT_156911, HELRODRAFT_185538.
* L-Selenocystathionine <=> Selenohomocysteine. L-Selenocystathionine + H2O <=> Selenohomocysteine + Ammonia + Pyruvate (R04941, EC 4.4.1.13). Catalysed by kynurenine---oxoglutarate transaminase / cysteine-S-conjugate beta-lyase / glutamine---phenylpyruvate transaminase: HELRODRAFT_108146, HELRODRAFT_188198, HELRODRAFT_188199.
* Selenohomocysteine <=> L-Selenomethionine. Selenohomocysteine + 5-Methyltetrahydropteroyltri-L-glutamate <=> L-Selenomethionine + Tetrahydropteroyltri-L-glutamate (R09365, EC 2.1.1.13). Catalysed by 5-methyltetrahydrofolate--homocysteine methyltransferase: HELRODRAFT_63136.
* L-Selenomethionine <=> Methaneselenol. L-Selenomethionine + H2O <=> Methaneselenol + Ammonia + 2-Oxobutanoate (R04770, EC 4.4.1.1). Catalysed by cystathionine gamma-lyase: HELRODRAFT_111430, HELRODRAFT_156911, HELRODRAFT_185538.
* L-Selenomethionine <=> Selenomethionyl-tRNA(Met). ATP + L-Selenomethionine + tRNA(Met) <=> AMP + Diphosphate + Selenomethionyl-tRNA(Met) (R04773, EC 6.1.1.10). Catalysed by methionyl-tRNA synthetase: HELRODRAFT_176772, HELRODRAFT_190723.
* GA1 <=> GA2. GA1 + H2O <=> GA2 + D-Galactose (R05112, EC 3.2.1.23). Catalysed by beta-galactosidase: HELRODRAFT_190268.
* GA2 <=> Lactosylceramide. GA2 + H2O <=> Lactosylceramide + N-Acetyl-D-galactosamine (R03492, EC 3.2.1.52). Catalysed by hexosaminidase: HELRODRAFT_139996, HELRODRAFT_182385, HELRODRAFT_192733, HELRODRAFT_193429.
* trans-3-Chloroacrylic acid <=> trans-3-Chloroallyl aldehyde. trans-3-Chloroallyl aldehyde + H2O <=> trans-3-Chloroacrylic acid + 2 H+ (R05237, EC 1.2.1.3). Catalysed by aldehyde dehydrogenase (NAD+): HELRODRAFT_187499, HELRODRAFT_194011, HELRODRAFT_97056.
* trans-3-Chloroallyl aldehyde <=> trans-3-Chloro-2-propene-1-ol. trans-3-Chloro-2-propene-1-ol + NAD+ <=> trans-3-Chloroallyl aldehyde + NADH + H+ (R05233, EC 1.1.1.1). Catalysed by S-(hydroxymethyl)glutathione dehydrogenase / alcohol dehydrogenase: HELRODRAFT_95088.
* cis-3-Chloroacrylic acid <=> cis-3-Chloroallyl aldehyde. cis-3-Chloroallyl aldehyde + H2O <=> cis-3-Chloroacrylic acid + 2 H+ (R05238, EC 1.2.1.3). Catalysed by aldehyde dehydrogenase (NAD+): HELRODRAFT_187499, HELRODRAFT_194011, HELRODRAFT_97056.
* cis-3-Chloroallyl aldehyde <=> cis-3-Chloro-2-propene-1-ol. cis-3-Chloro-2-propene-1-ol + NAD+ <=> cis-3-Chloroallyl aldehyde + NADH + H+ (R05234, EC 1.1.1.1). Catalysed by S-(hydroxymethyl)glutathione dehydrogenase / alcohol dehydrogenase: HELRODRAFT_95088.
* Chloroacetic acid <=> Chloroacetaldehyde. Chloroacetaldehyde + NAD+ + H2O <=> Chloroacetic acid + NADH + H+ (R05286, EC 1.2.1.3). Catalysed by aldehyde dehydrogenase (NAD+): HELRODRAFT_187499, HELRODRAFT_194011, HELRODRAFT_97056.
* 1-Phosphatidyl-1D-myo-inositol 3,5-bisphosphate <=> 1-Phosphatidyl-1D-myo-inositol 3-phosphate. ATP + 1-Phosphatidyl-1D-myo-inositol 3-phosphate <=> ADP + 1-Phosphatidyl-1D-myo-inositol 3,5-bisphosphate (R05802, EC 2.7.1.150). Catalysed by 1-phosphatidylinositol-3-phosphate 5-kinase: HELRODRAFT_190147.
* Forssman antigen <=> Globoside. H2O + Forssman antigen <=> N-Acetyl-D-galactosamine + Globoside (R05966, EC 3.2.1.49). Catalysed by alpha-N-acetylgalactosaminidase: HELRODRAFT_111560, HELRODRAFT_182706.
* Globo-H <=> Galactosylgloboside. GDP-L-fucose + Galactosylgloboside <=> GDP + Globo-H (R05968, EC 2.4.1.69). Catalysed by galactoside 2-L-fucosyltransferase 1/2: HELRODRAFT_110149, HELRODRAFT_113553, HELRODRAFT_164388, HELRODRAFT_164391, HELRODRAFT_164398, HELRODRAFT_173606, HELRODRAFT_173990, HELRODRAFT_174656.
* Gal-TypeIIA glycolipid <=> Type IIIH glycolipid. GDP-L-fucose + Gal-TypeIIA glycolipid <=> GDP + Type IIIH glycolipid (R06031, EC 2.4.1.69). Catalysed by galactoside 2-L-fucosyltransferase 1/2: HELRODRAFT_110149, HELRODRAFT_113553, HELRODRAFT_164388, HELRODRAFT_164391, HELRODRAFT_164398, HELRODRAFT_173606, HELRODRAFT_173990, HELRODRAFT_174656.
* 1-(1-Alkenyl)-sn-glycero-3-phosphoethanolamine <=> O-1-Alk-1-enyl-2-acyl-sn-glycero-3-phosphoethanolamine. O-1-Alk-1-enyl-2-acyl-sn-glycero-3-phosphoethanolamine + H2O <=> 1-(1-Alkenyl)-sn-glycero-3-phosphoethanolamine + Carboxylate (R07379, EC 3.1.1.4). Catalysed by secretory phospholipase A2: HELRODRAFT_64375.
* 1-(1-Alkenyl)-sn-glycero-3-phosphoethanolamine <=> 1-(1-Alkenyl)-sn-glycero-3-phosphate. 1-(1-Alkenyl)-sn-glycero-3-phosphoethanolamine + H2O <=> 1-(1-Alkenyl)-sn-glycero-3-phosphate + Ethanolamine (R07388, EC 3.1.4.39). Catalysed by lysophospholipase D: HELRODRAFT_115387.
* 9-cis-Retinol <=> 9-cis-Retinal. 9-cis-Retinol + NADP+ <=> 9-cis-Retinal + NADPH + H+ (R08383, EC 1.1.1.-). Catalysed by dehydrogenase/reductase SDR family member 4: HELRODRAFT_185211, HELRODRAFT_70909; retinol dehydrogenase 12: HELRODRAFT_109820, HELRODRAFT_168674, HELRODRAFT_185285.
* N-Acetyl-D-galactosamine <=> N-Acetyl-alpha-D-galactosamine 1-phosphate. N-Acetyl-D-galactosamine + ATP <=> N-Acetyl-alpha-D-galactosamine 1-phosphate + ADP (R08967, EC 2.7.1.157). Catalysed by N-acetylgalactosamine kinase: HELRODRAFT_171000.
* Links Long-chain acyl-CoA and CoA. Long-chain acyl-CoA + H2O <=> Long-chain fatty acid + CoA (R09450, EC 3.1.2.2). Catalysed by acyl-coenzyme A thioesterase 1/2/4: HELRODRAFT_194408; acyl-coenzyme A thioesterase 7: HELRODRAFT_85008.
* Phosphatidylinositol-3,4,5-trisphosphate <=> 1-Phosphatidyl-1D-myo-inositol 3,4-bisphosphate. Phosphatidylinositol-3,4,5-trisphosphate + H2O <=> 1-Phosphatidyl-1D-myo-inositol 3,4-bisphosphate + Orthophosphate (R09827, EC 3.1.3.36). Catalysed by inositol polyphosphate 5-phosphatase INPP5B/F: HELRODRAFT_192166, HELRODRAFT_67935; inositol polyphosphate 5-phosphatase INPP5E: HELRODRAFT_82107; synaptojanin: HELRODRAFT_157228.
* Leukotriene C4 <=> Leukotriene D4. Leukotriene C4 + H2O <=> Leukotriene D4 + L-Glutamate (R09875, EC 3.4.19.14). Catalysed by gamma-glutamyltranspeptidase / glutathione hydrolase / leukotriene-C4 hydrolase: HELRODRAFT_105460, HELRODRAFT_162424, HELRODRAFT_162425, HELRODRAFT_188964, HELRODRAFT_66647.
* 2,3-Epoxymenaquinone <=> Menaquinone. 2,3-Epoxymenaquinone + Dithiothreitol <=> Menaquinone + Oxidized dithiothreitol + H2O (R09992, EC 1.17.4.4). Catalysed by vitamin-K-epoxide reductase (warfarin-sensitive): HELRODRAFT_88258.
* Linamarin <=> Acetone cyanohydrin. Linamarin + H2O <=> Acetone cyanohydrin + beta-D-Glucose (R10040, EC 3.2.1.21). Catalysed by beta-glucosidase: HELRODRAFT_108533.
* Very-long-chain (3R)-3-hydroxyacyl-CoA <=> Very-long-chain 3-oxoacyl-CoA. Very-long-chain (3R)-3-hydroxyacyl-CoA + NADP+ <=> Very-long-chain 3-oxoacyl-CoA + NADPH + H+ (R10826, EC 1.1.1.330). Catalysed by 17beta-estradiol 17-dehydrogenase / very-long-chain 3-oxoacyl-CoA reductase: HELRODRAFT_83511.
* Very-long-chain (3R)-3-hydroxyacyl-CoA <=> Very-long-chain trans-2,3-dehydroacyl-CoA. Very-long-chain (3R)-3-hydroxyacyl-CoA <=> Very-long-chain trans-2,3-dehydroacyl-CoA + H2O (R10827, EC 4.2.1.134). Catalysed by very-long-chain (3R)-3-hydroxyacyl-CoA dehydratase: HELRODRAFT_103959, HELRODRAFT_67129.
* 1-Phosphatidyl-1D-myo-inositol 3,5-bisphosphate <=> 1-Phosphatidyl-1D-myo-inositol 5-phosphate. 1-Phosphatidyl-1D-myo-inositol 3,5-bisphosphate + H2O <=> 1-Phosphatidyl-1D-myo-inositol 5-phosphate + Orthophosphate (R10928, EC 3.1.3.95). Catalysed by myotubularin-related protein 1/2: HELRODRAFT_188680; myotubularin-related protein 3/4: HELRODRAFT_62273; myotubularin-related protein 6/7/8: HELRODRAFT_91412; myotubularin-related protein 14: HELRODRAFT_190283.
* 1-Phosphatidyl-1D-myo-inositol 5-phosphate <=> 1-Phosphatidyl-D-myo-inositol 4,5-bisphosphate. ATP + 1-Phosphatidyl-1D-myo-inositol 5-phosphate <=> ADP + 1-Phosphatidyl-D-myo-inositol 4,5-bisphosphate (R05803, EC 2.7.1.149). Catalysed by 1-phosphatidylinositol-5-phosphate 4-kinase: HELRODRAFT_156183, HELRODRAFT_84464.
* (S)-2-Aminobutanoate <=> 2-Oxobutanoate. (S)-2-Aminobutanoate + 2-Oxoglutarate <=> 2-Oxobutanoate + L-Glutamate (R10991, EC 2.6.1.42). Catalysed by branched-chain amino acid aminotransferase: HELRODRAFT_68641.
* (S)-2-Aminobutanoate <=> 2-Oxobutanoate. L-Alanine + 2-Oxobutanoate <=> Pyruvate + (S)-2-Aminobutanoate (R10992, EC 2.6.1.44). Catalysed by alanine-glyoxylate transaminase / (R)-3-amino-2-methylpropionate-pyruvate transaminase: HELRODRAFT_185816.
* (S)-2-Aminobutanoate <=> gamma-L-Glutamyl-L-2-aminobutyrate. ATP + L-Glutamate + (S)-2-Aminobutanoate <=> ADP + Orthophosphate + gamma-L-Glutamyl-L-2-aminobutyrate (R10993, EC 6.3.2.2). Catalysed by glutamate---cysteine ligase catalytic subunit: HELRODRAFT_76604; glutamate---cysteine ligase regulatory subunit: HELRODRAFT_67967.
* gamma-L-Glutamyl-L-2-aminobutyrate <=> Ophthalmate. ATP + gamma-L-Glutamyl-L-2-aminobutyrate + Glycine <=> ADP + Orthophosphate + Ophthalmate (R10994, EC 6.3.2.3). Catalysed by glutathione synthase: HELRODRAFT_157658.
* 1-Phosphatidyl-1D-myo-inositol 3,5-bisphosphate <=> 1-Phosphatidyl-1D-myo-inositol 3-phosphate. 1-Phosphatidyl-1D-myo-inositol 3,5-bisphosphate + H2O <=> 1-Phosphatidyl-1D-myo-inositol 3-phosphate + Orthophosphate (R12124, EC 3.1.3.-). Catalysed by phosphatidylinositol 3,5-bisphosphate 5-phosphatase: HELRODRAFT_72070.
* Polyprenol <=> Dolichol. Dolichol + NADP+ <=> Polyprenol + NADPH + H+ (R12299, EC 1.3.1.94). Catalysed by 3-oxo-5-alpha-steroid 4-dehydrogenase 3 / polyprenol reductase: HELRODRAFT_188909, HELRODRAFT_66723.
* Dolichol <=> Dolichyl phosphate. CTP + Dolichol <=> CDP + Dolichyl phosphate (R01018, EC 2.7.1.108). Catalysed by dolichol kinase: HELRODRAFT_76716.
* Dolichal <=> ditrans,polycis-Polyprenal. Dolichal + NADP+ <=> ditrans,polycis-Polyprenal + NADPH + H+ (R13444, EC 1.3.1.94). Catalysed by 3-oxo-5-alpha-steroid 4-dehydrogenase 3 / polyprenol reductase: HELRODRAFT_188909, HELRODRAFT_66723.
* C22972 <=> C22966 + Hexadecanoic acid. C22972 + H2O <=> C22966 + Hexadecanoic acid (R12687, EC 3.-.-.-). Catalysed by GPI inositol-deacylase: HELRODRAFT_181648, HELRODRAFT_189781.
* C22966 <=> C22967. C22966 + H2O <=> C22967 + Unsaturated fatty acid (R13395, EC 3.1.1.-). Catalysed by post-GPI attachment to proteins factor 3: HELRODRAFT_95556.
* Daidzin <=> Daidzein. Daidzin + H2O <=> Daidzein + beta-D-Glucose (R13051, EC 3.2.1.21). Catalysed by beta-glucosidase: HELRODRAFT_108533.
* Acyl-[acyl-carrier protein] + Malonyl-[acyl-carrier protein] <=> 3-Oxoacyl-[acyl-carrier protein] + CO2 + Acyl-carrier protein (R02768, EC 2.3.1.179). Catalysed by 3-oxoacyl-[acyl-carrier-protein] synthase II: HELRODRAFT_185244.

## Other genes on the map
* HELRODRAFT_77345: hypothetical protein [K00411; EC 7.1.1.8]
* HELRODRAFT_185615: hypothetical protein [K00413]
* HELRODRAFT_185865: hypothetical protein [K00415]
* HELRODRAFT_114981: hypothetical protein [K00416]
* HELRODRAFT_76160: hypothetical protein [K00417]
* HELRODRAFT_86839: hypothetical protein [K00418]
* HELRODRAFT_88593: hypothetical protein [K00419]
* HELRODRAFT_104475: hypothetical protein [K00507; EC 1.14.19.1]
* HELRODRAFT_142574: hypothetical protein [K01793; EC 5.1.3.17]
* HELRODRAFT_92870: hypothetical protein [K02126]
* HELRODRAFT_71264: hypothetical protein [K02127]
* HELRODRAFT_185717: hypothetical protein [K02128]
* HELRODRAFT_126823: hypothetical protein [K02130]
* HELRODRAFT_127438: hypothetical protein [K02131]
* HELRODRAFT_184942: hypothetical protein [K02132]
* HELRODRAFT_185579: hypothetical protein [K02133; EC 7.1.2.2]
* HELRODRAFT_158094: hypothetical protein [K02134]
* HELRODRAFT_80278: hypothetical protein [K02135]
* HELRODRAFT_73507: hypothetical protein [K02136]
* HELRODRAFT_185866: hypothetical protein [K02137]
* HELRODRAFT_108067: hypothetical protein [K02138]
* HELRODRAFT_189182: hypothetical protein [K02140]
* HELRODRAFT_81462: hypothetical protein [K02144]
* HELRODRAFT_157496: hypothetical protein [K02145; EC 7.1.2.2]
* HELRODRAFT_155605: hypothetical protein [K02146]
* HELRODRAFT_184940: hypothetical protein [K02146]
* HELRODRAFT_156985: hypothetical protein [K02147]
* HELRODRAFT_186621: hypothetical protein [K02147]
* HELRODRAFT_103807: hypothetical protein [K02148]
* HELRODRAFT_156435: hypothetical protein [K02148]
* HELRODRAFT_83905: hypothetical protein [K02149]
* HELRODRAFT_169350: hypothetical protein [K02150]
* HELRODRAFT_185294: hypothetical protein [K02150]
* HELRODRAFT_157894: hypothetical protein [K02151]
* HELRODRAFT_159295: hypothetical protein [K02152]
* HELRODRAFT_89692: hypothetical protein [K02153]
* HELRODRAFT_90060: hypothetical protein [K02153]
* HELRODRAFT_100933: hypothetical protein [K02154]
* HELRODRAFT_112954: hypothetical protein [K02154]
* HELRODRAFT_187007: hypothetical protein [K02154]
* HELRODRAFT_187042: hypothetical protein [K02154]
* HELRODRAFT_185574: hypothetical protein [K02155]
* HELRODRAFT_185694: hypothetical protein [K02155]
* HELRODRAFT_81066: hypothetical protein [K02155]
* HELRODRAFT_71383: hypothetical protein [K02258]
* HELRODRAFT_161888: hypothetical protein [K02260]
* HELRODRAFT_84705: hypothetical protein [K02260]
* HELRODRAFT_69935: hypothetical protein [K02263]
* HELRODRAFT_70304: hypothetical protein [K02264]
* HELRODRAFT_108466: hypothetical protein [K02266]
* HELRODRAFT_75683: hypothetical protein [K02267]
* HELRODRAFT_83384: hypothetical protein [K02268]
* HELRODRAFT_181472: hypothetical protein [K02270]
* HELRODRAFT_185582: hypothetical protein [K02272]
* HELRODRAFT_92151: hypothetical protein [K02431; EC 5.1.3.29]
* HELRODRAFT_186549: hypothetical protein [K02564; EC 3.5.99.6]
* HELRODRAFT_77129: hypothetical protein [K03372; EC 2.3.1.-]
* HELRODRAFT_186197: hypothetical protein [K03661]
* HELRODRAFT_180765: hypothetical protein [K03937]
* HELRODRAFT_159767: hypothetical protein [K03938]
* HELRODRAFT_75835: hypothetical protein [K03946]
* HELRODRAFT_181748: hypothetical protein [K03949]
* HELRODRAFT_73194: hypothetical protein [K03950]
* HELRODRAFT_161235: hypothetical protein [K03951]
* HELRODRAFT_84162: hypothetical protein [K03952]
* HELRODRAFT_98836: hypothetical protein [K03953]
* HELRODRAFT_181747: hypothetical protein [K03954]
* HELRODRAFT_86883: hypothetical protein [K03955]
* HELRODRAFT_170101: hypothetical protein [K03959]
* HELRODRAFT_184136: hypothetical protein [K03961]
* HELRODRAFT_185877: hypothetical protein [K03962]
* HELRODRAFT_77768: hypothetical protein [K03963]
* HELRODRAFT_178341: hypothetical protein [K03965]
* HELRODRAFT_77448: hypothetical protein [K03966]
* HELRODRAFT_180594: hypothetical protein [K03968]
* HELRODRAFT_64118: hypothetical protein [K05289]
* HELRODRAFT_115063: hypothetical protein [K05290]
* HELRODRAFT_169373: hypothetical protein [K05292]
* HELRODRAFT_187585: hypothetical protein [K05293]
* HELRODRAFT_173260: hypothetical protein [K08738]
* HELRODRAFT_161570: hypothetical protein [K11351]
* HELRODRAFT_72173: hypothetical protein [K11352]
* HELRODRAFT_186249: hypothetical protein [K11353]
* HELRODRAFT_189517: hypothetical protein [K19028; EC 2.7.1.105, 3.1.3.46]
* HELRODRAFT_101612: hypothetical protein [K22329; EC 4.1.1.25]
* HELRODRAFT_84403: hypothetical protein [K22329; EC 4.1.1.25]
* HELRODRAFT_84539: hypothetical protein [K22329; EC 4.1.1.25]

## Modules complete in this genome
* GABA (gamma-Aminobutyrate) shunt (M00027)
* C10-C20 isoprenoid biosynthesis, non-plant eukaryotes (M00367)
* Methionine degradation (M00035)
* Ubiquinone biosynthesis, eukaryotes, 4-hydroxybenzoate + polyprenyl-PP => ubiquinone (M00128)
* Pyrimidine degradation, uracil => beta-alanine, thymine => 3-aminoisobutanoate (M00046)
* De novo purine biosynthesis, PRPP + glutamine => IMP (M00048)
* Adenine ribonucleotide biosynthesis, IMP => ADP,ATP (M00049)
* Guanine ribonucleotide biosynthesis, IMP => GDP,GTP (M00050)
* Pyrimidine ribonucleotide biosynthesis, UMP => UDP/UTP,CDP/CTP (M00052)
* Inositol phosphate metabolism, PI=> PIP2 => Ins(1,4,5)P3 => Ins(1,3,4,5)P4 (M00130)
* Polyamine biosynthesis, arginine => ornithine => putrescine (M00134)
* Lysine degradation, lysine => saccharopine => acetoacetyl-CoA (M00032)
* Deoxyribonucleotide biosynthesis, ADP/GDP/CDP/UDP => dATP/dGTP/dCTP/dUTP (M00053)
* Methionine salvage pathway (M00034)
* beta-Oxidation, acyl-CoA synthesis (M00086)
* GABA biosynthesis, eukaryotes, putrescine => GABA (M00135)
* C1-unit interconversion, eukaryotes (M00141)
* N-glycan precursor biosynthesis (M00055)
* Cysteine biosynthesis, homocysteine + serine => cysteine (M00338)
* Tryptophan metabolism, tryptophan => kynurenine => 2-aminomuconate (M00038)
* Tyrosine degradation, tyrosine => homogentisate (M00044)
* Histidine degradation, histidine => N-formiminoglutamate => glutamate (M00045)
* Succinate dehydrogenase (ubiquinone) (M00148)
* Citrate cycle, first carbon oxidation, oxaloacetate => 2-oxoglutarate (M00010)
* Citrate cycle, second carbon oxidation, 2-oxoglutarate => oxaloacetate (M00011)
* Glycolysis, core module involving three-carbon compounds (M00002)
* Gluconeogenesis, oxaloacetate => fructose-6P (M00003)
* Pentose phosphate pathway (Pentose phosphate cycle) (M00004)
* PRPP biosynthesis, ribose-5P => PRPP (M00005)
* Pentose phosphate pathway, oxidative phase, glucose-6P => ribulose-5P (M00006)
* Glycolysis (Embden-Meyerhof pathway), glucose => pyruvate (M00001)
* Glutathione biosynthesis, glutamate => glutathione (M00118)
* Fatty acid elongation in endoplasmic reticulum (M00415)
* Pentose phosphate pathway, non-oxidative phase, fructose-6P => ribose-5P (M00007)
* Citrate cycle (TCA cycle, Krebs cycle) (M00009)
* Coenzyme A biosynthesis, pantothenate => CoA (M00120)
* C5 isoprenoid biosynthesis, mevalonate pathway (M00095)
* Acylglycerol degradation (M00098)
* Sphingosine biosynthesis (M00099)
* Propanoyl-CoA metabolism, propanoyl-CoA => succinyl-CoA (M00741)
* UDP-Glc biosynthesis, Glc => UDP-Glc (M00549)
* Betaine biosynthesis, choline => betaine (M00555)
* Glycine cleavage system (M00621)
* Galactose degradation, Leloir pathway, galactose => alpha-D-glucose-1P (M00632)
* UDP-Gal biosynthesis, Gal => UDP-Gal (M00554)
* Sulfoglycolipids biosynthesis, ceramide/1-alkyl-2-acylglycerol => sulfatide/seminolipid (M00067)
* N-glycosylation by oligosaccharyltransferase (M00072)
* N-glycan precursor trimming (M00073)
* Fatty acid biosynthesis, elongation (M00083)
* Pyruvate oxidation, pyruvate => acetyl-CoA (M00307)
* Fatty acid elongation in mitochondria (M00085)
* beta-Oxidation (M00087)
* Triacylglycerol biosynthesis (M00089)
* Phosphatidylcholine (PC) biosynthesis, PE => PC (M00091)
* Phosphatidylethanolamine (PE) biosynthesis, ethanolamine => PE (M00092)
* Ceramide biosynthesis (M00094)
* beta-Oxidation, peroxisome, VLCFA (M00861)
* Heme biosynthesis, animals and fungi, glycine => heme (M00868)
* Tetrahydrobiopterin biosynthesis, GTP => BH4 (M00842)
* Glycogen degradation, glycogen => glucose-6P (M00855)
* Glycogen biosynthesis, glucose-1P => glycogen/starch (M00854)
* Lipoic acid biosynthesis, eukaryotes, octanoyl-ACP => dihydrolipoyl-H (M00882)
* Lipoic acid biosynthesis, animals and bacteria, octanoyl-ACP => dihydrolipoyl-H => dihydrolipoyl-E2 (M00883)
* Molybdenum cofactor biosynthesis, GTP => molybdenum cofactor (M00880)
* UDP-GlcNAc biosynthesis, eukaryotes, Fru-6P => UDP-GlcNAc (M00892)
* Proline degradation, proline => glutamate (M00970)
* Proline metabolism (M00972)
* Adenine ribonucleotide degradation, AMP => Urate (M00958)
* NAD biosynthesis, tryptophan => quinolinate => NAD (M00912)
* GDP-L-Fuc biosynthesis, GDP-Man => GDP-L-Fuc (M01016)
* GPI-anchor remodeling (M00983)
* UDP-GlcNAc biosynthesis, GlcNAc => UDP-GlcNAc (M01003)
* GDP-Man biosynthesis, Man => GDP-Man (M01015)
* GDP-L-Fuc biosynthesis, L-Fuc => GDP-L-Fuc (M01001)
* GDP-Man biosynthesis, Fru-6P => GDP-Man (M01000)

## Related pathways
* Glycolysis / Gluconeogenesis; Citrate cycle (TCA cycle); Pentose phosphate pathway; Pentose and glucuronate interconversions; Fructose and mannose metabolism; Galactose metabolism; Ascorbate and aldarate metabolism; Fatty acid biosynthesis; Fatty acid elongation; Fatty acid degradation; Steroid biosynthesis; Ubiquinone and other terpenoid-quinone biosynthesis; Oxidative phosphorylation; Arginine biosynthesis; Purine metabolism; Caffeine metabolism; Pyrimidine metabolism; Alanine, aspartate and glutamate metabolism; Glycine, serine and threonine metabolism; Cysteine and methionine metabolism; Valine, leucine and isoleucine degradation; Valine, leucine and isoleucine biosynthesis; Lysine degradation; Arginine and proline metabolism; Histidine metabolism; Tyrosine metabolism; Phenylalanine metabolism; Tryptophan metabolism; Phenylalanine, tyrosine and tryptophan biosynthesis; beta-Alanine metabolism; Taurine and hypotaurine metabolism; Phosphonate and phosphinate metabolism; Selenocompound metabolism; D-Amino acid metabolism; Glutathione metabolism; Starch and sucrose metabolism; N-Glycan biosynthesis; Other glycan degradation; Mucin type O-glycan biosynthesis; Various types of N-glycan biosynthesis; Other types of O-glycan biosynthesis; Mannose type O-glycan biosynthesis; Amino sugar and nucleotide sugar metabolism; Glycosaminoglycan degradation; Glycosaminoglycan biosynthesis - chondroitin sulfate / dermatan sulfate; Glycosaminoglycan biosynthesis - heparan sulfate / heparin; Glycerolipid metabolism; Inositol phosphate metabolism; Glycosylphosphatidylinositol (GPI)-anchor biosynthesis; Glycerophospholipid metabolism; Ether lipid metabolism; Arachidonic acid metabolism; alpha-Linolenic acid metabolism; Sphingolipid metabolism; Glycosphingolipid biosynthesis - lacto and neolacto series; Glycosphingolipid biosynthesis - globo and isoglobo series; Glycosphingolipid biosynthesis - ganglio series; Pyruvate metabolism; Glyoxylate and dicarboxylate metabolism; Propanoate metabolism; Butanoate metabolism; One carbon pool by folate; Thiamine metabolism; Riboflavin metabolism; Vitamin B6 metabolism; Nicotinate and nicotinamide metabolism; Pantothenate and CoA biosynthesis; Biotin metabolism; Lipoic acid metabolism; Folate biosynthesis; Retinol metabolism; Porphyrin metabolism; Terpenoid backbone biosynthesis; Nitrogen metabolism; Sulfur metabolism; Metabolism of xenobiotics by cytochrome P450; Drug metabolism - cytochrome P450; Drug metabolism - other enzymes; Biosynthesis of unsaturated fatty acids
